One subsystem of GCA_036503815.1 (dienerlab/2026_strain_course), a genome-scale metabolic model of an organism or community that the file does not name: 4 reactions and 8 genes.

1. galactitol-1-phosphate:NAD+ oxidoreductase, EC 1.1.1.251
   NAD + Galactitol 1-phosphate <=> NADH + L-Tagatose 6-phosphate  (cytosol)
   Genes: AP027764_1_1712

2. Galactitol-1-phosphate:NAD oxidoreductase, EC 1.1.1.251
   NAD + Galactitol 1-phosphate <=> H+ + NADH + D-Tagatose 6-phosphate  (cytosol)
   Genes: AP027764_1_1712

3. ATP:D-tagatose-6-phosphate 1-phosphotransferase, EC 2.7.1.11
   ATP + D-Tagatose 6-phosphate => H+ + ADP + D-Tagatose 1,6-biphosphate  (cytosol)
   Genes: AP027764_1_2153 or AP027764_1_4341

4. D-tagatose 1,6-bisphosphate D-glyceraldehyde-3-phosphate-lyase (glycerone-phosphate-forming), EC 4.1.2.40
   D-Tagatose 1,6-biphosphate <=> Glycerone-phosphate + Glyceraldehyde3-phosphate  (cytosol)
   Genes: (AP027764_1_1707 or AP027764_1_507 or AP027764_1_626) and (AP027764_1_1708 or AP027764_1_633)

Genes: AP027764_1_1707, AP027764_1_507, AP027764_1_626, AP027764_1_1708, AP027764_1_633, AP027764_1_2153, AP027764_1_4341, AP027764_1_1712

Subsystem: galactitol degradation